AGORA2 Staphylococcus aureus M0455: Pyruvate metabolism
Organism: Staphylococcus aureus M0455
22 reactions and 26 genes.

1. aldehyde dehydrogenase (aminoacetaldehyde, nad[c]), EC 1.2.1.3
   Aminoacetaldehyde + H2O + NAD+ <=> Glycine + 2 H+ + NADH  (cytosol)
   Genes: B964_RS11635 or B964_RS11050

2. acetoin dehydrogenase, EC 1.1.1.5
   (R)-Acetoin + NAD+ => Diacetyl + H+ + NADH  (cytosol)
   Genes: B964_RS14845

3. 2-Oxogluterate synthase, EC 1.2.4.2, 1.8.1.4, 2.3.1.61
   CO2 + NADH + Succinyl-CoA => 2-Oxoglutarate + CoA + NAD+  (cytosol)
   Genes: B964_RS08370 or B964_RS08365

4. alcohol dehydrogenase (glycerol), EC 1.1.1.1
   D-Glyceraldehyde + H+ + NADH <=> Glycerol + NAD+  (cytosol)
   Genes: B964_RS14955 or B964_RS04550

5. Dihydroxyacetone phosphotransferase, EC 2.7.1.121
   glycerone + Phosphoenolpyruvate => Dihydroxyacetone phosphate + Pyruvate  (cytosol)
   Genes: B964_RS04780 or B964_RS04780 or B964_RS04775 or B964_RS04770

6. D-Lactate Dehydrogenase, EC 1.1.1.28
   D-lactate + NAD+ <=> H+ + NADH + Pyruvate  (cytosol)
   Genes: B964_RS13570 or B964_RS13750

7. pyruvate formate lyase, EC 2.3.1.54
   CoA + Pyruvate => Acetyl-CoA + Formate  (cytosol)
   Genes: B964_RS15335 or B964_RS15340

8. acetaldehyde dehydrogenase (acetylating), EC 1.2.1.10
   Acetaldehyde + CoA + NAD+ <=> Acetyl-CoA + H+ + NADH  (cytosol)
   Genes: B964_RS14955

9. Acetyl-CoA:carbon-dioxide ligase (ADP-forming), EC 6.4.1.2
   Acetyl-CoA + Carboxybiotin-carboxyl-carrier protein => Holocarboxylase (biotin covalent bound to Lys residue of apoC) + Malonyl-CoA  (cytosol)
   Genes: B964_RS09795 and B964_RS09790

10. phosphotransacetylase, EC 2.3.1.8
   Acetyl-CoA + phosphate <=> Acetyl phosphate + CoA  (cytosol)
   Genes: B964_RS04465

11. acetate kinase, EC 2.7.2.1
   Acetate + ATP <=> Acetyl phosphate + ADP  (cytosol)
   Genes: B964_RS09845

12. acylphosphatase (2), EC 3.6.1.7
   Acetyl phosphate + H2O => Acetate + H+ + phosphate  (cytosol)
   Genes: B964_RS08325

13. pyruvate oxidase, EC 1.2.2.2
   H2O + Pyruvate + Ubiquinone-8 => Acetate + CO2 + Ubiquinol-8  (cytosol)
   Genes: B964_RS13650 or B964_RS13650

14. pyruvate decarboxylase, EC 4.1.1.1
   H+ + Pyruvate => Acetaldehyde + CO2  (cytosol)
   Genes: B964_RS15150

15. Hydroxyacylglutathione Hydrolase, EC 3.1.2.6
   H2O + (R)-S-lactoylglutathionate(1-) => Reduced glutathione + H+ + D-lactate  (cytosol)
   Genes: B964_RS09005

16. D-Lactate dehydrogenase irreversible, EC 1.1.2.4, 1.1.2.5
   2 Ferricytochrome c + D-lactate => 2 Ferrocytochrome C + 2 H+ + Pyruvate  (cytosol)
   Genes: B964_RS13750 or B964_RS13570

17. D-lactate dehydrogenase, EC 1.1.2.4
   D-lactate + Ubiquinone-8 => Pyruvate + Ubiquinol-8  (cytosol)
   Genes: B964_RS13570 or B964_RS13750

18. Lactaldehyde Dehydrogenase, EC 1.2.1.22
   H2O + (S)-lactaldehyde + NAD+ => 2 H+ + L-lactate + NADH  (cytosol)
   Genes: B964_RS15050

19. L-Lactate dehydrogenase, irreversible
   2 Ferricytochrome c + L-lactate => 2 Ferrocytochrome C + 2 H+ + Pyruvate  (cytosol)
   Genes: B964_RS13960 or B964_RS15410

20. L-Lactate dehydrogenase (ubiquinone), EC 1.1.2.3
   L-lactate + Ubiquinone-8 => Pyruvate + Ubiquinol-8  (cytosol)
   Genes: B964_RS15410 or B964_RS13960

21. L-Lactate dehydrogenase (menaquinone), EC 1.1.2.3
   L-lactate + Menaquinone 8 => Menaquinol 8 + Pyruvate  (cytosol)
   Genes: B964_RS13960 or B964_RS15410

22. Malic Enzyme (NADP), EC 1.1.1.40
   L-malate + NADP+ => CO2 + NADPH + Pyruvate  (cytosol)
   Genes: B964_RS09800

Genes: B964_RS11635, B964_RS11050, B964_RS14955, B964_RS09795, B964_RS09790, B964_RS09845, B964_RS14845, B964_RS08325, B964_RS08370, B964_RS08365, B964_RS04550, B964_RS04780, B964_RS04775, B964_RS04770, B964_RS13750, B964_RS13570, B964_RS09005, B964_RS15050, B964_RS13960, B964_RS15410, B964_RS09800, B964_RS15335, B964_RS15340, B964_RS13650, B964_RS04465, B964_RS15150